Pathway: Glycine, serine and threonine metabolism - Endosymbiont of Bathymodiolus septemdierum
KEGG pathway ebh00260
Organism: Endosymbiont of Bathymodiolus septemdierum (Prokaryotes > Bacteria > other Gammaproteobacteria > unclassified Gammaproteobacteria)
Derived from the reference map by orthology, which does not show that the pathway is active here.
Class: Metabolism > Amino acid metabolism

[Serine biosynthesis, glycerate-3P => serine (module M00020, complete in this genome)]
Step 1: 3-Phospho-D-glycerate <=> 3-Phosphonooxypyruvate. 3-Phospho-D-glycerate + NAD+ <=> 3-Phosphonooxypyruvate + NADH + H+ (R01513, EC 1.1.1.95). Catalysed by D-3-phosphoglycerate dehydrogenase / 2-oxoglutarate reductase: serA (BSEPE_0769).
Step 2: 3-Phosphonooxypyruvate <=> O-Phospho-L-serine. O-Phospho-L-serine + 2-Oxoglutarate <=> 3-Phosphonooxypyruvate + L-Glutamate (R04173, EC 2.6.1.52). Catalysed by phosphoserine aminotransferase: serC (BSEPE_0768).
Step 3: O-Phospho-L-serine => L-Serine. O-Phospho-L-serine + H2O <=> L-Serine + Orthophosphate (R00582, EC 3.1.3.3). Catalysed by phosphoserine phosphatase: serB (BSEPE_0393).

[Glycine cleavage system (module M00621, complete in this genome)]
Step 1: Glycine + Lipoylprotein <=> [Protein]-S8-aminomethyldihydrolipoyllysine + CO2 (R03425, EC 1.4.4.2). Catalysed by glycine cleavage system P protein (glycine dehydrogenase): gcvP (BSEPE_1184).
Step 2: [Protein]-S8-aminomethyldihydrolipoyllysine + Tetrahydrofolate <=> Dihydrolipoylprotein + 5,10-Methylenetetrahydrofolate + Ammonia (R04125, EC 2.1.2.10). Catalysed by glycine cleavage system T protein (aminomethyltransferase): gcvT (BSEPE_1299).
Step 3: Dihydrolipoylprotein => Lipoylprotein. Dihydrolipoylprotein + NAD+ <=> Lipoylprotein + NADH + H+ (R03815, EC 1.8.1.4). Catalysed by dihydrolipoyl dehydrogenase: pdhD (BSEPE_0168).
Step 4: From the substrate of step 2: Glycine + Tetrahydrofolate => Ammonia + 5,10-Methylenetetrahydrofolate. Glycine + Tetrahydrofolate + NAD+ <=> 5,10-Methylenetetrahydrofolate + Ammonia + CO2 + NADH + H+ (R01221, EC 1.4.1.27). Catalysed by glycine cleavage system P protein (glycine dehydrogenase): gcvP; dihydrolipoyl dehydrogenase: pdhD; glycine cleavage system T protein (aminomethyltransferase): gcvT; glycine cleavage system H protein: gcvH (BSEPE_1298).

[Threonine biosynthesis, aspartate => homoserine => threonine (module M00018, partly present)]
Step 1: L-Aspartate => 4-Phospho-L-aspartate. ATP + L-Aspartate <=> ADP + 4-Phospho-L-aspartate (R00480, EC 2.7.2.4). Catalysed by aspartate kinase: lysC (BSEPE_0848).
Step 2: 4-Phospho-L-aspartate => L-Aspartate 4-semialdehyde. L-Aspartate 4-semialdehyde + Orthophosphate + NADP+ <=> 4-Phospho-L-aspartate + NADPH + H+ (R02291, EC 1.2.1.11). Catalysed by aspartate-semialdehyde dehydrogenase: asd (BSEPE_0182).
Step 3: L-Aspartate 4-semialdehyde <=> L-Homoserine. L-Homoserine + NAD+ <=> L-Aspartate 4-semialdehyde + NADH + H+ (R01773, EC 1.1.1.3). Catalysed by homoserine dehydrogenase: BSEPE_1127. Alternatively: L-Homoserine + NADP+ <=> L-Aspartate 4-semialdehyde + NADPH + H+ (R01775, EC 1.1.1.3). Catalysed by homoserine dehydrogenase: BSEPE_1127.
Step 4: L-Homoserine => O-Phospho-L-homoserine. Reaction R01771. No gene is listed for this step.
Step 5: O-Phospho-L-homoserine => L-Threonine. O-Phospho-L-homoserine + H2O <=> L-Threonine + Orthophosphate (R01466, EC 4.2.3.1). Catalysed by threonine synthase: thrC (BSEPE_1128).

[Further reactions]
* Glycine <=> L-Serine. 5,10-Methylenetetrahydrofolate + Glycine + H2O <=> Tetrahydrofolate + L-Serine (R00945, EC 2.1.2.1). Catalysed by glycine hydroxymethyltransferase: glyA (BSEPE_0832).
* L-Serine => Pyruvate. L-Serine <=> Pyruvate + Ammonia (R00220, EC 4.3.1.19). Catalysed by threonine dehydratase: tdcB (BSEPE_0757).
* Glycine <=> Glyoxylate. Glycine + 2-Oxoglutarate <=> Glyoxylate + L-Glutamate (R00372, EC 2.6.1.44). Catalysed by alanine-glyoxylate transaminase / serine-glyoxylate transaminase / serine-pyruvate transaminase: BSEPE_1170.
* L-Threonine => 2-Oxobutanoate. L-Threonine <=> 2-Oxobutanoate + Ammonia (R00996, EC 4.3.1.19). Catalysed by threonine dehydratase: tdcB.
* L-Serine <=> Hydroxypyruvate. L-Serine + Pyruvate <=> Hydroxypyruvate + L-Alanine (R00585, EC 2.6.1.51). Catalysed by alanine-glyoxylate transaminase / serine-glyoxylate transaminase / serine-pyruvate transaminase: BSEPE_1170.
* L-Serine <=> Glycine. L-Serine + Glyoxylate <=> Hydroxypyruvate + Glycine (R00588, EC 2.6.1.45). Catalysed by alanine-glyoxylate transaminase / serine-glyoxylate transaminase / serine-pyruvate transaminase: BSEPE_1170.
* L-Serine => Phosphatidylserine. CDP-diacylglycerol + L-Serine <=> CMP + Phosphatidylserine (R01800, EC 2.7.8.8). Catalysed by CDP-diacylglycerol---serine O-phosphatidyltransferase: pssA (BSEPE_0568).
* L-Serine => L-Tryptophan. L-Serine + Indoleglycerol phosphate <=> L-Tryptophan + D-Glyceraldehyde 3-phosphate + H2O (R02722, EC 4.2.1.20). Catalysed by tryptophan synthase alpha chain: trpA (BSEPE_1512); tryptophan synthase beta chain: trpB (BSEPE_1506).
* 2-Phospho-D-glycerate <=> 3-Phospho-D-glycerate (R01518, EC 5.4.2.12). Catalysed by 2,3-bisphosphoglycerate-independent phosphoglycerate mutase: gpmI (BSEPE_1456).

[Modules complete in this genome]
* Serine biosynthesis, glycerate-3P => serine (M00020)
* Glycine cleavage system (M00621)
